One subsystem of Tdel_harm (saranicolesousa/S4WC), a genome-scale metabolic model of an organism or community that the file does not name: 3 reactions and 3 genes.
The model file names no subsystems; reactions are grouped by the subsystem or pathway that their identifiers have in BiGG, VMH, KEGG or MetaCyc, so a group may be only a fragment of its pathway.

1. adenosine 3'.5'-bisphosphate.sulfite:oxidized-thioredoxin oxidoreductase (3'-phosphoadenosine-5'-phosphosulfate -forming) (1.8.4.8)
   3'-phosphonato-5'-adenylyl sulfate(4-) + reduced thioredoxin -> adenosine 3',5'-bismonophosphate(4-) + sulfite + oxidized thioredoxin + 2 H+  (cytosol)
   Genes: CCE93907

2. hydrogen-sulfide:NADP+ oxidoreductase (1.8.1.2)
   5 H+ + 3 NADPH(4-) + sulfite -> 3 water + hydrogen sulfide + 3 NADP(3-)  (cytosol)
   Genes: CCE91630

3. 3'-phospho-5'-adenylyl sulfate 3'-phosphohydrolase (3.1.3.7)
   water + 3'-phosphonato-5'-adenylyl sulfate(4-) -> 5'-adenylyl sulfate(2-) + hydrogenphosphate  (cytosol)
   Genes: CCE92049

Genes: CCE91630, CCE93907, CCE92049

Subsystem: Sulfur metabolism